Lactobacillus reuteri strain KLR2006 (Tjmoutinho/Lactobacillus): Peptidoglycan biosynthesis
Organism: Limosilactobacillus reuteri
7 reactions and 4 genes.
The model file names no subsystems; reactions are grouped by the subsystem or pathway that their identifiers have in BiGG, VMH, KEGG or MetaCyc, so a group may be only a fragment of its pathway.

- ATP + L-Lysine + UDP-N-acetylmuramoyl-L-alanyl-D-glutamate <-> ADP + Phosphate + H+ + UDP-N-acetylmuramoyl-L-alanyl-D-glutamyl-L-lysine in the cytosol. UDP-N-acetylmuramoyl-L-alanyl-D-glutamate:L-lysine gamma-ligase (ADP-forming) (EC 6.3.2.7), encoded by 1598_._306_._peg_._478.
- H2O + Bactoprenyl diphosphate -> Phosphate + 2 H+ + Undecaprenylphosphate in the cytosol. Undecaprenyl-diphosphate phosphohydrolase (EC 3.6.1.27), no gene assigned.
- Undecaprenylphosphate + UDPMurAc(oyl-L-Ala-D-gamma-Glu-L-Lys-D-Ala-D-Ala) <-> UMP + MurAc(oyl-L-Ala-D-gamma-Glu-L-Lys-D-Ala-D-Ala)-diphospho- undecaprenol in the cytosol. UDPMurAc(oyl-L-Ala-D-gamma-Glu-L-Lys-D-Ala-D-Ala):undecaprenyl-phosphate phospho-N-acetylmuramoyl-pentapeptide-transferase (EC 2.7.8.13), encoded by 1598_._306_._peg_._1312.
- Undecaprenylphosphate + UDP-N-acetylmuramoyl-L-alanyl-D-glutamyl-6-carboxy-L-lysyl-D-alanyl- D-alanine <-> UMP + Undecaprenyl-diphospho-N-acetylmuramoyl-L-alanyl-D-glutamyl-meso-2-6-diaminopimeloyl-D-alanyl-D-alanine in the cytosol. UDP-N-acetylmuramoyl-L-alanyl-gamma-D-glutamyl-meso-2,6-diaminopimeloyl-D-alanyl-D-alanine:undecaprenyl-phosphate phospho-N-acetylmuramoyl-pentapeptide-transferase (EC 2.7.8.13), encoded by 1598_._306_._peg_._1312.
- UDP-N-acetylglucosamine + Undecaprenyl-diphospho-N-acetylmuramoyl-L-alanyl-D-glutamyl-meso-2-6-diaminopimeloyl-D-alanyl-D-alanine <-> UDP + Undecaprenyl-diphospho-N-acetylmuramoyl--N-acetylglucosamine-L-ala-D-glu-meso-2-6-diaminopimeloyl-D-ala-D-ala in the cytosol. UDP-N-acetyl-D-glucosamine:undecaprenyl-diphospho-N-acetylmuramoyl-L-alanyl-gamma-D-glutamyl-meso-2,6-diaminopimeloyl-D-alanyl-D-alanine 4-beta-N-acetylglucosaminlytransferase (EC 2.4.1.227), encoded by 1598_._306_._peg_._1314.
- UDP-N-acetylglucosamine + MurAc(oyl-L-Ala-D-gamma-Glu-L-Lys-D-Ala-D-Ala)-diphospho- undecaprenol <-> UDP + Undecaprenyl-diphospho-N-acetylmuramoyl-(N-acetylglucosamine)-L-alanyl-gamma-D-glutamyl-L-lysyl-D-alanyl-D-alanine in the cytosol. UDP-N-acetyl-D-glucosamine:N-acetyl-alpha-D-muramyl(oyl-L-Ala-gamma-D-Glu-L-Lys-D-Ala-D-Ala)-diphosphoundecaprenol 4-beta-N-acetylglucosaminlytransferase (EC 2.4.1.227), encoded by 1598_._306_._peg_._1314.
- ATP + NH3 + Undecaprenyl-diphospho-N-acetylmuramoyl-(N-acetylglucosamine)-L-alanyl-gamma-D-glutamyl-L-lysyl-D-alanyl-D-alanine -> ADP + Phosphate + H+ + Undecaprenyl-diphospho-N-acetylmuramoyl-(N-acetylglucosamine)-L-alanyl-D-isoglutaminyl-L-lysyl-D-alanyl-D-alanine in the cytosol. Undecaprenyl-diphospho-N-acetylmuramoyl-(N-acetylglucosamine)-L-alanyl-gamma-D-glutamyl-L-lysyl-D-alanyl-D-alanine:ammonia ligase (ADP-forming) (EC 6.3.5.-), encoded by 1598_._306_._peg_._470.

Genes: 1598_._306_._peg_._1314, 1598_._306_._peg_._1312, 1598_._306_._peg_._478, 1598_._306_._peg_._470